One subsystem of Escherichia_coli_K12_SEED_model (yw595/SEED), a genome-scale metabolic model of Escherichia coli K-12: 4 reactions and 4 genes.
The model file names no subsystems; reactions are grouped by the subsystem or pathway that their identifiers have in BiGG, VMH, KEGG or MetaCyc, so a group may be only a fragment of its pathway.

- L-Alanine + H+ + Pimeloyl-CoA <-> CoA + CO2 + 8-Amino-7-oxononanoate in the cytosol. 6-Carboxyhexanoyl-CoA:L-alanine C-carboxyhexanoyltransferase (EC 2.3.1.47), encoded by peg.762.
- S-Adenosyl-L-methionine + 8-Amino-7-oxononanoate <-> 7-8-Diaminononanoate + S-Adenosyl-4-methylthio-2-oxobutanoate in the cytosol. S-Adenosyl-L-methionine:8-amino-7-oxononanoate aminotransferase (EC 2.6.1.62), encoded by peg.760.
- ATP + CO2 + 7-8-Diaminononanoate <-> ADP + Phosphate + 3 H+ + Dethiobiotin in the cytosol. 7,8-Diaminononanoate:carbon-dioxide cyclo-ligase (EC 6.3.3.3), encoded by peg.764.
- NADPH + H+ + d-biotin d-sulfoxide -> H2O + NADP + BIOT in the cytosol. Biotin sulfoxide reductase, encoded by peg.3483.

Genes: peg.760, peg.764, peg.762, peg.3483

Subsystem: Biotin metabolism